Biosynthesis of cofactors - Aminobacter sp. MSH1 (part 2 of 2)
KEGG pathway amih01240
Organism: Aminobacter sp. MSH1 (Prokaryotes > Bacteria > Alphaproteobacteria > Aminobacter)
The steps and any description are KEGG's general ones. This genome's genes are matched to them by orthology.

Pimeloyl-ACP biosynthesis, BioC-BioH pathway, malonyl-ACP => pimeloyl-ACP (module M00572, partly present):
(2) Malonyl-[acp] methyl ester => 3-Ketoglutaryl-[acp] methyl ester. Malonyl-[acp] methyl ester + Malonyl-[acyl-carrier protein] <=> 3-Ketoglutaryl-[acp] methyl ester + CO2 + Acyl-carrier protein (R10115, EC 2.3.1.179, 2.3.1.41). Catalysed by 3-oxoacyl-[acyl-carrier-protein] synthase I: fabB (CO731_00012), CO731_03483; 3-oxoacyl-[acyl-carrier-protein] synthase II: fabF_2 (CO731_03039), fabF_3 (CO731_03040), fabF_4 (CO731_04206).
(3) 3-Ketoglutaryl-[acp] methyl ester => 3-Hydroxyglutaryl-[acp] methyl ester. 3-Ketoglutaryl-[acp] methyl ester + NADPH + H+ <=> 3-Hydroxyglutaryl-[acp] methyl ester + NADP+ (R10116, EC 1.1.1.100). Catalysed by 3-oxoacyl-[acyl-carrier protein] reductase: fabG_5 (CO731_01764), fabG_8 (CO731_03281), fabG_10 (CO731_04208), gno_2 (CO731_04262), tsaC1 (CO731_04800).
(4) 3-Hydroxyglutaryl-[acp] methyl ester => Enoylglutaryl-[acp] methyl ester. 3-Hydroxyglutaryl-[acp] methyl ester <=> Enoylglutaryl-[acp] methyl ester + H2O (R10117, EC 4.2.1.59). Catalysed by 3-hydroxyacyl-[acyl-carrier-protein] dehydratase: fabZ (CO731_03353).
(5) Enoylglutaryl-[acp] methyl ester => Glutaryl-[acp] methyl ester. Enoylglutaryl-[acp] methyl ester + NADPH + H+ <=> Glutaryl-[acp] methyl ester + NADP+ (R10118, EC 1.3.1.10). Catalysed by enoyl-[acyl-carrier protein] reductase I: fabI_1 (CO731_00013), fabI_2 (CO731_04581).
(6) Glutaryl-[acp] methyl ester => 3-Ketopimeloyl-[acp] methyl ester. Glutaryl-[acp] methyl ester + Malonyl-[acyl-carrier protein] <=> 3-Ketopimeloyl-[acp] methyl ester + CO2 + Acyl-carrier protein (R10119, EC 2.3.1.179, 2.3.1.41). Catalysed by 3-oxoacyl-[acyl-carrier-protein] synthase I: fabB, CO731_03483; 3-oxoacyl-[acyl-carrier-protein] synthase II: fabF_2, fabF_3, fabF_4.
(7) 3-Ketopimeloyl-[acp] methyl ester => 3-Hydroxypimeloyl-[acp] methyl ester. 3-Ketopimeloyl-[acp] methyl ester + NADPH + H+ <=> 3-Hydroxypimeloyl-[acp] methyl ester + NADP+ (R10120, EC 1.1.1.100). Catalysed by 3-oxoacyl-[acyl-carrier protein] reductase: fabG_5, fabG_8, fabG_10, gno_2, tsaC1.
(8) 3-Hydroxypimeloyl-[acp] methyl ester => Enoylpimeloyl-[acp] methyl ester. 3-Hydroxypimeloyl-[acp] methyl ester <=> Enoylpimeloyl-[acp] methyl ester + H2O (R10121, EC 4.2.1.59). Catalysed by 3-hydroxyacyl-[acyl-carrier-protein] dehydratase: fabZ.
(9) Enoylpimeloyl-[acp] methyl ester => Pimeloyl-[acyl-carrier protein] methyl ester. Enoylpimeloyl-[acp] methyl ester + NADPH + H+ <=> Pimeloyl-[acyl-carrier protein] methyl ester + NADP+ (R10122, EC 1.3.1.10). Catalysed by enoyl-[acyl-carrier protein] reductase I: fabI_1, fabI_2.
(10) Pimeloyl-[acyl-carrier protein] methyl ester => Pimeloyl-[acyl-carrier protein]. Reaction R09725. No gene is listed for this step.

Tetrahydrofolate biosynthesis, mediated by ribA and trpF, GTP => THF (module M00840, partly present):
(1) GTP => 2,5-Diamino-6-(5-phospho-D-ribosylamino)pyrimidin-4(3H)-one. Reaction R00425 (ribBA), as in step 1 of module M00125.
(2) 2,5-Diamino-6-(5-phospho-D-ribosylamino)pyrimidin-4(3H)-one => Dihydroneopterin phosphate. Reaction R11072. No gene is listed for this step.
(3) Dihydroneopterin phosphate => 7,8-Dihydroneopterin. Reaction R04621. No gene is listed for this step.
(4) 7,8-Dihydroneopterin => 6-(Hydroxymethyl)-7,8-dihydropterin. 7,8-Dihydroneopterin <=> Glycolaldehyde + 6-(Hydroxymethyl)-7,8-dihydropterin (R03504, EC 4.1.2.25). Catalysed by 7,8-dihydroneopterin aldolase/epimerase/oxygenase: folB (CO731_03295).
(5) 6-(Hydroxymethyl)-7,8-dihydropterin => 6-Hydroxymethyl-7,8-dihydropterin diphosphate. ATP + 6-(Hydroxymethyl)-7,8-dihydropterin <=> AMP + 6-Hydroxymethyl-7,8-dihydropterin diphosphate (R03503, EC 2.7.6.3). Catalysed by 2-amino-4-hydroxy-6-hydroxymethyldihydropteridine diphosphokinase: folK (CO731_03296).
(6) From the product of step 4: 6-(Hydroxymethyl)-7,8-dihydropterin => Dihydropteroate. 6-(Hydroxymethyl)-7,8-dihydropterin + 4-Aminobenzoate <=> Dihydropteroate + H2O (R03066, EC 2.5.1.15). Catalysed by dihydropteroate synthase: folP (CO731_03294).
(7) From the product of step 5: 6-Hydroxymethyl-7,8-dihydropterin diphosphate => Dihydropteroate. 6-Hydroxymethyl-7,8-dihydropterin diphosphate + 4-Aminobenzoate <=> Diphosphate + Dihydropteroate (R03067, EC 2.5.1.15). Catalysed by dihydropteroate synthase: folP.
(8) Dihydropteroate => Dihydrofolate. ATP + Dihydropteroate + L-Glutamate <=> ADP + Orthophosphate + Dihydrofolate (R02237, EC 6.3.2.12, 6.3.2.17). Catalysed by dihydrofolate synthase / folylpolyglutamate synthase: fgs (CO731_00889).
(9) Dihydrofolate <=> Tetrahydrofolate. Tetrahydrofolate + NAD+ <=> Dihydrofolate + NADH + H+ (R00936, EC 1.5.1.3). Catalysed by dihydrofolate reductase: dhfrIII (CO731_02839). Alternatively: Tetrahydrofolate + NADP+ <=> Dihydrofolate + NADPH + H+ (R00939, EC 1.5.1.3). Catalysed by dihydrofolate reductase: dhfrIII.

De novo pyrimidine biosynthesis, glutamine (+ PRPP) => UMP (module M00051, partly present):
(1) L-Glutamine => Carbamoyl phosphate. 2 ATP + L-Glutamine + HCO3- + H2O <=> 2 ADP + Orthophosphate + L-Glutamate + Carbamoyl phosphate (R00575, EC 6.3.5.5). Catalysed by carbamoyl-phosphate synthase large subunit: carB (CO731_02525); carbamoyl-phosphate synthase small subunit: carA (CO731_02537).
(2) Carbamoyl phosphate => N-Carbamoyl-L-aspartate. Carbamoyl phosphate + L-Aspartate <=> Orthophosphate + N-Carbamoyl-L-aspartate (R01397, EC 2.1.3.2). Catalysed by aspartate carbamoyltransferase catalytic subunit: pyrB (CO731_03313).
(3) N-Carbamoyl-L-aspartate => (S)-Dihydroorotate. (S)-Dihydroorotate + H2O <=> N-Carbamoyl-L-aspartate (R01993, EC 3.5.2.3). Catalysed by dihydroorotase: pyrC (CO731_03312), lhyD_1 (CO731_04255).
(4) (S)-Dihydroorotate => Orotate. (S)-Dihydroorotate + Quinone <=> Orotate + Hydroquinone (R01868, EC 1.3.5.2). Catalysed by dihydroorotate dehydrogenase: pyrD (CO731_05029).
(5) Orotate + 5-Phospho-alpha-D-ribose 1-diphosphate => Orotidine 5'-phosphate. Orotidine 5'-phosphate + Diphosphate <=> Orotate + 5-Phospho-alpha-D-ribose 1-diphosphate (R01870, EC 2.4.2.10). Catalysed by orotate phosphoribosyltransferase: pyrE (CO731_04302).
(6) Orotidine 5'-phosphate => UMP. Orotidine 5'-phosphate <=> UMP + CO2 (R00965, EC 4.1.1.23). Catalysed by orotidine-5'-phosphate decarboxylase: pyrF (CO731_00864).

NAD biosynthesis, tryptophan => quinolinate => NAD (module M00912, partly present):
(1) L-Tryptophan => L-Formylkynurenine. L-Tryptophan + Oxygen <=> L-Formylkynurenine (R00678, EC 1.13.11.11). Catalysed by tryptophan 2,3-dioxygenase: kynA (CO731_05548).
(2) L-Formylkynurenine => L-Kynurenine. Reaction R01959. No gene is listed for this step.
(3) L-Kynurenine => 3-Hydroxy-L-kynurenine. Reaction R01960. No gene is listed for this step.
(4) 3-Hydroxy-L-kynurenine => 3-Hydroxyanthranilate. 3-Hydroxy-L-kynurenine + H2O <=> 3-Hydroxyanthranilate + L-Alanine (R02668, EC 3.7.1.3). Catalysed by kynureninase: kynU (CO731_05554).
(5) 3-Hydroxyanthranilate => 2-Amino-3-carboxymuconate semialdehyde. 3-Hydroxyanthranilate + Oxygen <=> 2-Amino-3-carboxymuconate semialdehyde (R02665, EC 1.13.11.6). Catalysed by 3-hydroxyanthranilate 3,4-dioxygenase: nbaC (CO731_02610).
(6) 2-Amino-3-carboxymuconate semialdehyde => Quinolinate. Quinolinate + H2O <=> 2-Amino-3-carboxymuconate semialdehyde (R04293). Non-enzymatic.
(7) Quinolinate => Nicotinate D-ribonucleotide. Reaction R03348 (nadC), as in step 3 of module M00115.
(8) Nicotinate D-ribonucleotide => Deamino-NAD+. Reaction R03005 (nadD), as in step 4 of module M00115.
(9) Deamino-NAD+ => NAD+. Reaction R00189 (nadE_1, nadE_2), as in step 5 of module M00115.

Ubiquinone biosynthesis, prokaryotes, chorismate (+ polyprenyl-PP) => ubiquinol (module M00117, partly present):
(1) Chorismate <=> 4-Hydroxybenzoate. Reaction R01302. No gene is listed for this step.
(2) 4-Hydroxybenzoate + all-trans-Polyprenyl diphosphate => 4-Hydroxy-3-polyprenylbenzoate. all-trans-Polyprenyl diphosphate + 4-Hydroxybenzoate <=> 4-Hydroxy-3-polyprenylbenzoate + Diphosphate (R05000, EC 2.5.1.39). Catalysed by 4-hydroxybenzoate polyprenyltransferase: ubiA (CO731_04592).
(3) 4-Hydroxy-3-polyprenylbenzoate => 2-Polyprenylphenol. Reaction R04985. No gene is listed for this step.
(4) 2-Polyprenylphenol => 2-Polyprenyl-6-hydroxyphenol. Reaction R08768. No gene is listed for this step.
(5) 2-Polyprenyl-6-hydroxyphenol => 2-Polyprenyl-6-methoxyphenol. 2-Polyprenyl-6-hydroxyphenol + S-Adenosyl-L-methionine <=> 2-Polyprenyl-6-methoxyphenol + S-Adenosyl-L-homocysteine (R08769, EC 2.1.1.222). Catalysed by 2-polyprenyl-6-hydroxyphenyl methylase / 3-demethylubiquinone-9 3-methyltransferase: ubiG (CO731_01897).
(6) 2-Polyprenyl-6-methoxyphenol => 2-Methoxy-6-all-trans-polyprenyl-1,4-benzoquinol. 2-Polyprenyl-6-methoxyphenol + Oxygen <=> 2-Methoxy-6-all-trans-polyprenyl-1,4-benzoquinol + H2O (R12658, EC 1.14.13.-). Catalysed by 2-octaprenyl-6-methoxyphenol hydroxylase: ubiH (CO731_01116), ubiF (CO731_03462).
(7) 2-Methoxy-6-all-trans-polyprenyl-1,4-benzoquinol => 5-Methoxy-2-methyl-3-(all-trans-polyprenyl)benzene-1,4-diol. S-Adenosyl-L-methionine + 2-Methoxy-6-all-trans-polyprenyl-1,4-benzoquinol <=> S-Adenosyl-L-homocysteine + 5-Methoxy-2-methyl-3-(all-trans-polyprenyl)benzene-1,4-diol (R09737, EC 2.1.1.201). Catalysed by demethylmenaquinone methyltransferase / 2-methoxy-6-polyprenyl-1,4-benzoquinol methylase: ubiE_1 (CO731_00127).
(8) 5-Methoxy-2-methyl-3-(all-trans-polyprenyl)benzene-1,4-diol => 3-Demethylubiquinol. Reaction R12067. No gene is listed for this step.
(9) 3-Demethylubiquinol => Ubiquinol. S-Adenosyl-L-methionine + 3-Demethylubiquinol <=> S-Adenosyl-L-homocysteine + Ubiquinol (R12657, EC 2.1.1.64). Catalysed by 2-polyprenyl-6-hydroxyphenyl methylase / 3-demethylubiquinone-9 3-methyltransferase: ubiG.

Pyridoxal phosphate biosynthesis, erythrose-4P => pyridoxal-P (module M00124, partly present):
(1) D-Erythrose 4-phosphate <=> 4-Phospho-D-erythronate. Reaction R01825. No gene is listed for this step.
(2) 4-Phospho-D-erythronate <=> 2-Oxo-3-hydroxy-4-phosphobutanoate. Reaction R04210. No gene is listed for this step.
(3) 2-Oxo-3-hydroxy-4-phosphobutanoate <=> O-Phospho-4-hydroxy-L-threonine. O-Phospho-4-hydroxy-L-threonine + 2-Oxoglutarate <=> 2-Oxo-3-hydroxy-4-phosphobutanoate + L-Glutamate (R05085, EC 2.6.1.52). Catalysed by phosphoserine aminotransferase: serC (CO731_01346).
(4) O-Phospho-4-hydroxy-L-threonine => 2-Amino-3-oxo-4-phosphonooxybutyrate. O-Phospho-4-hydroxy-L-threonine + NAD+ <=> 2-Amino-3-oxo-4-phosphonooxybutyrate + NADH + H+ (R05681, EC 1.1.1.262). Catalysed by 4-hydroxythreonine-4-phosphate dehydrogenase: pdxA (CO731_04201).
(5) 2-Amino-3-oxo-4-phosphonooxybutyrate => 3-Amino-2-oxopropyl phosphate. 2-Amino-3-oxo-4-phosphonooxybutyrate <=> 3-Amino-2-oxopropyl phosphate + CO2 (R07406, EC 1.1.1.262). Catalysed by 4-hydroxythreonine-4-phosphate dehydrogenase: pdxA.
(6) 3-Amino-2-oxopropyl phosphate => Pyridoxine phosphate. 3-Amino-2-oxopropyl phosphate + 1-Deoxy-D-xylulose 5-phosphate <=> Pyridoxine phosphate + Orthophosphate + 2 H2O (R05838, EC 2.6.99.2). Catalysed by pyridoxine 5-phosphate synthase: pdxJ (CO731_02866).
(7) Pyridoxine phosphate => Pyridoxal phosphate. Pyridoxine phosphate + Oxygen <=> Hydrogen peroxide + Pyridoxal phosphate (R00278, EC 1.4.3.5). Catalysed by pyridoxamine 5'-phosphate oxidase: pdxH (CO731_04584).

Thiamine biosynthesis, prokaryotes, AIR (+ DXP/glycine) => TMP/TPP (module M00895, partly present):
(1) Sulfur-carrier protein => Adenylyl-[sulfur-carrier protein]. Reaction R07459. No gene is listed for this step.
(2) Adenylyl-[sulfur-carrier protein] => Thiocarboxy-[sulfur-carrier protein]. Reaction R07461. No gene is listed for this step.
(3) New starting compound: Glycine => Iminoglycine. Glycine + Oxygen <=> Iminoglycine + Hydrogen peroxide (R07463, EC 1.4.3.19). Catalysed by glycine oxidase: thiO (CO731_01636).
(4) 1-Deoxy-D-xylulose 5-phosphate + Iminoglycine + Thiocarboxy-[sulfur-carrier protein] => 2-[(2R,5Z)-2-Carboxy-4-methylthiazol-5(2H)-ylidene]ethyl phosphate. 1-Deoxy-D-xylulose 5-phosphate + Iminoglycine + Thiocarboxy-[sulfur-carrier protein] <=> 2-[(2R,5Z)-2-Carboxy-4-methylthiazol-5(2H)-ylidene]ethyl phosphate + Sulfur-carrier protein + 2 H2O (R10247, EC 2.8.1.10). Catalysed by thiazole synthase: thiG (CO731_01634).
(5) 2-[(2R,5Z)-2-Carboxy-4-methylthiazol-5(2H)-ylidene]ethyl phosphate => 2-(2-Carboxy-4-methylthiazol-5-yl)ethyl phosphate. Reaction R09977. No gene is listed for this step.
(6) New starting compound: Aminoimidazole ribotide => 4-Amino-2-methyl-5-(phosphooxymethyl)pyrimidine. Aminoimidazole ribotide + S-Adenosyl-L-methionine <=> 4-Amino-2-methyl-5-(phosphooxymethyl)pyrimidine + 5'-Deoxyadenosine + L-Methionine + Formate + CO (R03472, EC 4.1.99.17). Catalysed by phosphomethylpyrimidine synthase: thiC (CO731_01637).
(7) 4-Amino-2-methyl-5-(phosphooxymethyl)pyrimidine => 4-Amino-5-hydroxymethyl-2-methylpyrimidine diphosphate. ATP + 4-Amino-2-methyl-5-(phosphooxymethyl)pyrimidine <=> ADP + 4-Amino-5-hydroxymethyl-2-methylpyrimidine diphosphate (R04509, EC 2.7.4.7). Catalysed by hydroxymethylpyrimidine/phosphomethylpyrimidine kinase: thiD (CO731_01632).
(8) 4-Amino-5-hydroxymethyl-2-methylpyrimidine diphosphate + 2-(2-Carboxy-4-methylthiazol-5-yl)ethyl phosphate => Thiamin monophosphate. 4-Amino-5-hydroxymethyl-2-methylpyrimidine diphosphate + 2-(2-Carboxy-4-methylthiazol-5-yl)ethyl phosphate <=> Thiamin monophosphate + Diphosphate + CO2 (R10712, EC 2.5.1.3). Catalysed by thiamine-phosphate pyrophosphorylase: thiE_1 (CO731_01378), thiE_2 (CO731_01633).
(9) Thiamin monophosphate => Thiamin diphosphate. Reaction R00617. No gene is listed for this step.

Pantothenate biosynthesis, valine/L-aspartate => pantothenate (module M00119, partly present):
(1) L-Valine <=> 3-Methyl-2-oxobutanoic acid. L-Valine + 2-Oxoglutarate <=> 3-Methyl-2-oxobutanoic acid + L-Glutamate (R01214, EC 2.6.1.42). Catalysed by branched-chain amino acid aminotransferase: ilvE_1 (CO731_01959), ilvE_3 (CO731_02441), ilvE_4 (CO731_04432).
(2) 3-Methyl-2-oxobutanoic acid => 2-Dehydropantoate. 5,10-Methylenetetrahydrofolate + 3-Methyl-2-oxobutanoic acid + H2O <=> Tetrahydrofolate + 2-Dehydropantoate (R01226, EC 2.1.2.11). Catalysed by 3-methyl-2-oxobutanoate hydroxymethyltransferase: panB_1 (CO731_01986), panB_2 (CO731_02258), panB_3 (CO731_03790).
(3) 2-Dehydropantoate => (R)-Pantoate. Reaction R02472. No gene is listed for this step.
(4) New starting compound: L-Aspartate => beta-Alanine. L-Aspartate <=> beta-Alanine + CO2 (R00489, EC 4.1.1.11). Catalysed by aspartate 1-decarboxylase: panD2 (CO731_03908).
(5) (R)-Pantoate + beta-Alanine => Pantothenate. ATP + (R)-Pantoate + beta-Alanine <=> AMP + Diphosphate + Pantothenate (R02473, EC 6.3.2.1). Catalysed by pantoate--beta-alanine ligase: panC (CO731_03791).

Further reactions:
  Demethylmenaquinol => Menaquinol. Demethylmenaquinol + S-Adenosyl-L-methionine <=> Menaquinol + S-Adenosyl-L-homocysteine (R09736, EC 2.1.1.163). Catalysed by demethylmenaquinone methyltransferase / 2-methoxy-6-polyprenyl-1,4-benzoquinol methylase: ubiE_1.
  Coproporphyrin III => Fe-coproporphyrin III. Fe-coproporphyrin III + 2 H+ <=> Coproporphyrin III + Fe2+ (R11329, EC 4.99.1.9). Catalysed by protoporphyrin/coproporphyrin ferrochelatase: hemH.
  Glycine => 5-Aminolevulinate. Succinyl-CoA + Glycine <=> 5-Aminolevulinate + CoA + CO2 (R00830, EC 2.3.1.37). Catalysed by 5-aminolevulinate synthase: hemA (CO731_05022).
  Sirohydrochlorin => Siroheme. Siroheme + 2 H+ <=> Fe2+ + Sirohydrochlorin (R02864, EC 4.99.1.4). Catalysed by uroporphyrin-III C-methyltransferase / precorrin-2 dehydrogenase / sirohydrochlorin ferrochelatase: cysG.
  D-Glucose 1-phosphate => UDP-glucose. UTP + D-Glucose 1-phosphate <=> Diphosphate + UDP-glucose (R00289, EC 2.7.7.9). Catalysed by UTP--glucose-1-phosphate uridylyltransferase: gtaB_1 (CO731_02142), gtaB_2 (CO731_02311).
  UDP-glucose => UDP-glucuronate. UDP-glucose + H2O + 2 NAD+ <=> UDP-glucuronate + 2 NADH + 2 H+ (R00286, EC 1.1.1.22). Catalysed by UDPglucose 6-dehydrogenase: ywqF_1 (CO731_00951), ywqF_2 (CO731_02302).
  Thiamine => Thiamin diphosphate. ATP + Thiamine <=> AMP + Thiamin diphosphate (R00619, EC 2.7.6.2). Catalysed by thiamine pyrophosphokinase: thiN (CO731_01338).
  3-Aminopropanal => beta-Alanine. 3-Aminopropanal + NAD+ + H2O <=> beta-Alanine + NADH + H+ (R00904, EC 1.2.1.3). Catalysed by aldehyde dehydrogenase (NAD+): aldA (CO731_00458), betB_1 (CO731_01161), ald_1 (CO731_02001), betB_3 (CO731_05188).
  8-Amino-7-(carboxyamino)nonanoate => Dethiobiotin. 8-Amino-7-(carboxyamino)nonanoate + ATP <=> Dethiobiotin + ADP + Orthophosphate (R12934, EC 6.3.3.3). Catalysed by dethiobiotin synthetase: bioD.
  Chorismate => 4-Amino-4-deoxychorismate. Chorismate + L-Glutamine <=> 4-Amino-4-deoxychorismate + L-Glutamate (R01716, EC 2.6.1.85). Catalysed by para-aminobenzoate synthetase component I: pabB (CO731_02156).
  4-Amino-4-deoxychorismate => 4-Aminobenzoate. 4-Amino-4-deoxychorismate <=> 4-Aminobenzoate + Pyruvate (R05553, EC 4.1.3.38). Catalysed by 4-amino-4-deoxychorismate lyase: ilvE_2 (CO731_02155).
  Phylloquinone => Phylloquinol. Phylloquinone + NADH + H+ <=> Phylloquinol + NAD+ (R03816, EC 1.6.5.2). Catalysed by NAD(P)H dehydrogenase (quinone): wrbA (CO731_03827).
  Heme => Heme O. Heme + H2O + trans,trans-Farnesyl diphosphate <=> Heme O + Diphosphate (R07411, EC 2.5.1.141). Catalysed by heme o synthase: ctaB (CO731_04559).
  Heme O => Heme A. Heme O + H2O + 2 Acceptor <=> Heme A + 2 Reduced acceptor (R07412, EC 1.17.99.9). Catalysed by heme a synthase: ctaA (CO731_03938).
  GTP => 7,8-Dihydroneopterin 3'-triphosphate. GTP + H2O <=> 7,8-Dihydroneopterin 3'-triphosphate + Formate (R00424, EC 3.5.4.16). Catalysed by GTP cyclohydrolase IA: folE_1 (CO731_03681), folE_2 (CO731_05392).
  7,8-Dihydroneopterin 3'-triphosphate => 6-Pyruvoyltetrahydropterin. 7,8-Dihydroneopterin 3'-triphosphate <=> 6-Pyruvoyltetrahydropterin + Triphosphate (R04286, EC 4.2.3.12). Catalysed by 6-pyruvoyltetrahydropterin/6-carboxytetrahydropterin synthase: queD (CO731_03895).
  4-Methyl-5-(2-phosphooxyethyl)thiazole + 4-Amino-5-hydroxymethyl-2-methylpyrimidine diphosphate => Thiamin monophosphate. 4-Amino-5-hydroxymethyl-2-methylpyrimidine diphosphate + 4-Methyl-5-(2-phosphooxyethyl)thiazole <=> Diphosphate + Thiamin monophosphate (R03223, EC 2.5.1.3). Catalysed by thiamine-phosphate pyrophosphorylase: thiE_1, thiE_2.
  Menaquinone => Menaquinol. Menaquinone + H+ + NADH <=> Menaquinol + NAD+ (R02964, EC 1.6.5.2). Catalysed by NAD(P)H dehydrogenase (quinone): wrbA.
  NAD+ => NADP+. ATP + NAD+ <=> ADP + NADP+ (R00104, EC 2.7.1.23). Catalysed by NAD+ kinase: ppnK (CO731_03609).
  Dihydrofolate <=> Folate. Dihydrofolate + NAD+ <=> Folate + NADH + H+ (R02235, EC 1.5.1.3). Catalysed by dihydrofolate reductase: dhfrIII.
  Folate => Tetrahydrofolate. Tetrahydrofolate + 2 NAD+ <=> Folate + 2 NADH + 2 H+ (R00937, EC 1.5.1.3). Catalysed by dihydrofolate reductase: dhfrIII.
  Tetrahydrofolate <=> THF-L-glutamate. ATP + Tetrahydrofolate + L-Glutamate <=> ADP + Orthophosphate + THF-L-glutamate (R00942, EC 6.3.2.17). Catalysed by dihydrofolate synthase / folylpolyglutamate synthase: fgs.
  Folate => Tetrahydrofolate. Tetrahydrofolate + 2 NADP+ <=> Folate + 2 NADPH + 2 H+ (R00940, EC 1.5.1.3). Catalysed by dihydrofolate reductase: dhfrIII.
  Dihydrofolate <=> Folate. Dihydrofolate + NADP+ <=> Folate + NADPH + H+ (R02236, EC 1.5.1.3). Catalysed by dihydrofolate reductase: dhfrIII.
  UDP-glucuronate <=> UDP-D-galacturonate (R01385, EC 5.1.3.6). Catalysed by UDP-glucuronate 4-epimerase: CO731_04490.
  4-Amino-5-hydroxymethyl-2-methylpyrimidine => 4-Amino-2-methyl-5-(phosphooxymethyl)pyrimidine. ATP + 4-Amino-5-hydroxymethyl-2-methylpyrimidine <=> ADP + 4-Amino-2-methyl-5-(phosphooxymethyl)pyrimidine (R03471, EC 2.7.1.49). Catalysed by hydroxymethylpyrimidine/phosphomethylpyrimidine kinase: thiD.
  Enzyme N6-(dihydrolipoyl)lysine <=> Enzyme N6-(lipoyl)lysine. Enzyme N6-(dihydrolipoyl)lysine + NAD+ <=> Enzyme N6-(lipoyl)lysine + NADH + H+ (R07618, EC 1.8.1.4). Catalysed by dihydrolipoyl dehydrogenase: lpd3 (CO731_01086), lpdV (CO731_01641), lpd_2 (CO731_03383).
  Pyridoxal <=> Pyridoxal phosphate. ATP + Pyridoxal <=> ADP + Pyridoxal phosphate (R00174, EC 2.7.1.35). Catalysed by pyridoxine kinase: pdxY (CO731_01177).
  L-Methionine => S-Adenosyl-L-methionine. Orthophosphate + Diphosphate + S-Adenosyl-L-methionine <=> ATP + L-Methionine + H2O (R00177, EC 2.5.1.6). Catalysed by S-adenosylmethionine synthetase: metK (CO731_00033).
  Nicotinamide => Nicotinate. Nicotinamide + H2O <=> Nicotinate + Ammonia (R01268, EC 3.5.1.19). Catalysed by nicotinamidase/pyrazinamidase: CO731_00451.
  Nicotinate => Nicotinate D-ribonucleotide. Nicotinate D-ribonucleotide + Diphosphate + ADP + Orthophosphate <=> Nicotinate + 5-Phospho-alpha-D-ribose 1-diphosphate + ATP + H2O + H+ (R01724, EC 6.3.4.21). Catalysed by nicotinate phosphoribosyltransferase: pncB (CO731_00443).
  Cob(I)alamin => Cobamide coenzyme. ATP + Cob(I)alamin <=> Triphosphate + Cobamide coenzyme (R01492, EC 2.5.1.17). Catalysed by cob(I)alamin adenosyltransferase: CO731_01750; cob(I)alamin adenosyltransferase: cobO.
  Pyridoxine <=> Pyridoxine phosphate. ATP + Pyridoxine <=> ADP + Pyridoxine phosphate (R01909, EC 2.7.1.35). Catalysed by pyridoxine kinase: pdxY.
  3-(4-Hydroxyphenyl)pyruvate => Homogentisate. 3-(4-Hydroxyphenyl)pyruvate + Oxygen <=> Homogentisate + CO2 (R02521, EC 1.13.11.27). Catalysed by 4-hydroxyphenylpyruvate dioxygenase: hpd (CO731_05456).
  L-Cysteine => [Enzyme]-S-sulfanylcysteine. [Enzyme]-cysteine + L-Cysteine <=> [Enzyme]-S-sulfanylcysteine + L-Alanine (R07460, EC 2.8.1.7). Catalysed by cysteine desulfurase: iscS (CO731_03883).
  Reduced FMN => Dimethylbenzimidazole. Reduced FMN + Oxygen <=> Dimethylbenzimidazole + D-Erythrose 4-phosphate + H2O (R09083, EC 1.13.11.79). Catalysed by 5,6-dimethylbenzimidazole synthase: CO731_02143.
  7,8-Dihydrobiopterin => Tetrahydrobiopterin. Tetrahydrobiopterin + NADP+ <=> 7,8-Dihydrobiopterin + NADPH + H+ (R11765, EC 1.5.1.3). Catalysed by dihydrofolate reductase: dhfrIII.
  THF-polyglutamate <=> THF-polyglutamate. ATP + THF-polyglutamate(n) + L-Glutamate <=> ADP + Orthophosphate + THF-polyglutamate(n+1) (R04241, EC 6.3.2.17). Catalysed by dihydrofolate synthase / folylpolyglutamate synthase: fgs.

Modules complete in this genome:
  Adenine ribonucleotide biosynthesis, IMP => ADP,ATP (M00049)
  Pyrimidine ribonucleotide biosynthesis, UMP => UDP/UTP,CDP/CTP (M00052)
  C1-unit interconversion, prokaryotes (M00140)
  NAD biosynthesis, aspartate => quinolinate => NAD (M00115)
  Glutathione biosynthesis, glutamate => glutathione (M00118)
  Coenzyme A biosynthesis, pantothenate => CoA (M00120)
  Biotin biosynthesis, pimeloyl-ACP/CoA => biotin (M00123)
  Lipoic acid biosynthesis, plants and bacteria, octanoyl-ACP => dihydrolipoyl-E2/H (M00881)
  Molybdenum cofactor biosynthesis, GTP => molybdenum cofactor (M00880)
